Model Exported from COBRA Toolbox (emilpaulitz/PCM): MetaCyc:L-Ndelta-acetylornithine biosynthesis
Organism: an organism or community that the file does not name
3 reactions and 1 gene.

1. (spontaneous) (R03314)
   L-glutamic <=> H2O, water + H+, proton + (S)-1-pyrroline-5-carboxylate  (chloroplast)

2. L-arginine amidinohydrolase (R00551), EC 3.5.3.1
   H2O, water + L-Arginine <=> L-Ornithine + Urea  (chloroplast)
   Genes: At4g08870
   Note: Imported from aragem model, gpr from Uniprot

3. L-ornithine:2-oxo-acid aminotransferase (R00667), EC 2.6.1.13
   alpha-Ketoglutarate, 2-Oxoglutarate + L-Ornithine + H+, proton <=> Glutamate + L-glutamic  (chloroplast)
   Note: Evidence and GPR from Uniprot or BRENDA